One subsystem of Path2Models BMID000000142307, a genome-scale metabolic model of Bacillus licheniformis (strain DSM 13 / ATCC 14580): 9 reactions and 9 genes.
The model assigns no subsystems; reactions are grouped by the KEGG pathway of their KEGG reaction, so a group may be only a fragment of its pathway. Arrows are two-way because the pipeline did not curate directions.

1. 4-aminobutanal:NAD+ 1-oxidoreductase, EC 1.2.1.-, 1.2.1.19, 1.2.1.3
   H2O + 4-ammoniobutanal + NAD(+) <=> 2 H(+) + NADH(2-) + 4-aminobutanoate  (intracellular)
   Genes: BLi00285 or BLi00757 or BLi04011

2. 3-Oxopropanoate:NAD+ oxidoreductase (decarboxylating, CoA-acetylating), EC 1.2.1.-, 1.2.1.18, 1.2.1.27
   CoA + 3-oxopropanoate + NAD(+) <=> NADH(2-) + CO(2) + acetyl-CoA(4-)  (intracellular)
   Genes: BLi02104 or BLi04251

3. 3-Oxopropanoate:NADP+ oxidoreductase (decarboxylating, CoA-acetylating), EC 1.2.1.-, 1.2.1.18
   CO(2) + acetyl-CoA(4-) + NADPH <=> CoA + 3-oxopropanoate + NADP(+)  (intracellular)
   Genes: BLi02104 or BLi04251

4. beta-alanine:2-oxoglutarate aminotransferase, EC 2.6.1.19, 2.6.1.55
   3-oxopropanoate + L-glutamate <=> beta-alanine zwitterion + 2-oxoglutarate  (intracellular)
   Genes: BLi00474

5. (R)-Pantoate:beta-alanine ligase (AMP-forming), EC 6.3.2.1
   H(+) + diphosphate(3-) + AMP + (R)-pantothenate <=> beta-alanine zwitterion + ATP + (R)-pantoate  (intracellular)
   Genes: BLi02377

6. L-aspartate 1-carboxy-lyase (beta-alanine-forming), EC 4.1.1.11, 4.1.1.15
   H(+) + L-aspartate(1-) <=> CO(2) + beta-alanine zwitterion  (intracellular)
   Genes: BLi02376

7. 3-aminopropanal:NAD+ oxidoreductase, EC 1.2.1.-, 1.2.1.19, 1.2.1.3, 1.2.1.5, 1.2.1.8
   H2O + 3-ammoniopropanal + NAD(+) <=> 2 H(+) + NADH(2-) + beta-alanine zwitterion  (intracellular)
   Genes: BLi00285 or BLi00757 or BLi04011

8. L-Alanine:3-oxopropanoate aminotransferase, EC 2.6.1.18
   3-oxopropanoate + L-alanine zwitterion <=> beta-alanine zwitterion + pyruvate  (intracellular)
   Genes: BLi00474

9. S-adenosylmethioninamine:spermidine 3-aminopropyltransferase, EC 2.5.1.16, 2.5.1.22
   H(+) + 5'-S-methyl-5'-thioadenosine + spermine(4+) <=> spermidine(3+) + S-adenosylmethioninaminium  (intracellular)
   Genes: BLi03974

Subsystem: beta-Alanine metabolism